Sinorhizobium_meliloti_1021_SEED_model (Unsaif/metabolic_modelling_advancements): Biotin metabolism
Organism: Sinorhizobium meliloti 1021
3 reactions and 4 genes.
The model file names no subsystems; reactions are grouped by the subsystem or pathway that their identifiers have in BiGG, VMH, KEGG or MetaCyc, so a group may be only a fragment of its pathway.

- H + Pimeloyl CoA + L Alanine => CO2 + 8 Amino 7 oxononanoate + CoA in the cytosol. 6-Carboxyhexanoyl-CoA:L-alanine C-carboxyhexanoyltransferase (EC 2.3.1.47), encoded by smc02272.
- S Adenosyl L methionine + 8 Amino 7 oxononanoate <=> S Adenosyl 4 methylthio 2 oxobutanoate + 7 8 Diaminononanoate in the cytosol. S-Adenosyl-L-methionine:8-amino-7-oxononanoate aminotransferase (EC 2.6.1.62), encoded by smb20379 or sma1855.
- PPi + Biotinyl 5 AMP => H + ATP + BIOT in the cytosol. Biotin:CoA ligase (AMP-forming) (EC 6.3.4.10), encoded by smc01928.

Genes: smc02272, smc01928, smb20379, sma1855